One subsystem of AGORA2 Shigella flexneri 5 str 8401, a genome-scale metabolic model of Shigella flexneri 5 str 8401, version 2.01: 8 reactions and 7 genes.

- Fe2+ + Protoporphyrin -> 2 H+ + Protoheme in the cytosol. Ferrochelatase, Cytosol, encoded by SFV_RS02490.
- L-Glutamate 1-semialdehyde <-> 5-Amino-4-oxopentanoate in the cytosol. glutamate-1-semialdehyde aminotransferase (EC 5.4.3.8), encoded by SFV_RS00770.
- 2 5-Amino-4-oxopentanoate -> 2 H2O + H+ + Porphobilinogen in the cytosol. Porphobilinogen Synthase (EC 4.2.1.24), encoded by SFV_RS01855.
- H2O + 4 Porphobilinogen -> Hydroxymethylbilane + 4 Ammonium in the cytosol. Hydroxymethylbilane Synthase (EC 2.5.1.61, 4.3.1.8), encoded by SFV_RS20380.
- Hydroxymethylbilane -> H2O + Uroporphyrinogen III in the cytosol. Uroporphyrinogen-Iii Synthase (EC 4.2.1.75), encoded by SFV_RS20385.
- 4 H+ + Uroporphyrinogen III -> 4 CO2 + Coproporphyrinogen III in the cytosol. Uroporphyrinogen Decarboxylase (Uroporphyrinogen Iii) (EC 4.1.1.37), encoded by SFV_RS22400.
- Coproporphyrinogen III + 2 H+ + O2 -> 2 CO2 + 2 H2O + Protoporphyrinogen IX in the cytosol. Coproporphyrinogen Oxidase (O2 Required) (EC 1.3.3.3), encoded by SFV_RS13825.
- UroporphyrinogenI + 4 H+ -> 4 CO2 + Coproporphyrinogen I in the cytosol. uroporphyrinogen decarboxylase (uroporphyrinogen I) (EC 4.1.1.37), encoded by SFV_RS22400.

Genes: SFV_RS13825, SFV_RS02490, SFV_RS00770, SFV_RS20380, SFV_RS01855, SFV_RS20385, SFV_RS22400

Subsystem: Heme synthesis